Cardiolipin Biosynthesis CL(18:4(6Z,9Z,12Z,15Z)/18:4(6Z,9Z,12Z,15Z)/20:5(5Z,8Z,11Z,14Z,17Z)/14:0) (SMP0220162)

Organism: Homo sapiens
Category: Metabolic

Description
Cardiolipin (CL) is an important component of the inner mitochondrial membrane where it constitutes about 20% of the total lipid composition. It is essential for the optimal function of numerous enzymes that are involved in mitochondrial energy metabolism (Wikipedia). Cardiolipin biosynthesis occurs mainly in the mitochondria, but there also exists an alternative synthesis route for CDP-diacylglycerol that takes place in the endoplasmic reticulum. This second route may supplement this pathway. All membrane-localized enzymes are coloured dark green in the image. First, dihydroxyacetone phosphate (or glycerone phosphate) from glycolysis is used by the cytosolic enzyme glycerol-3-phosphate dehydrogenase [NAD(+)] to synthesize sn-glycerol 3-phosphate. Second, the mitochondrial outer membrane enzyme glycerol-3-phosphate acyltransferase esterifies an acyl-group to the sn-1 position of sn-glycerol 3-phosphate to form 1-acyl-sn-glycerol 3-phosphate (lysophosphatidic acid or LPA). Third, the enzyme 1-acyl-sn-glycerol-3-phosphate acyltransferase converts LPA into phosphatidic acid (PA or 1,2-diacyl-sn-glycerol 3-phosphate) by esterifying an acyl-group to the sn-2 position of the glycerol backbone. PA is then transferred to the inner mitochondrial membrane to continue cardiolipin synthesis. Fourth, magnesium-dependent phosphatidate cytidylyltransferase catalyzes the conversion of PA into CDP-diacylglycerol. Fifth, CDP-diacylglycerol--glycerol-3-phosphate 3-phosphatidyltransferase synthesizes phosphatidylglycerophosphate (PGP). Sixth, phosphatidylglycerophosphatase and protein-tyrosine phosphatase dephosphorylates PGP to form phosphatidylglycerol (PG). Last, cardiolipin synthase catalyzes the synthesis of cardiolipin by transferring a phosphatidyl group from a second CDP-diacylglycerol to PG. It requires a divalent metal cation cofactor.

Reactions among these elements
1. Dihydroxyacetone phosphate + NADH => Glycerol 3-phosphate + NAD; catalysed by Glycerol-3-phosphate dehydrogenase [NAD(+)], cytoplasmic (GPD1)
2. Stearidonoyl-CoA + Glycerol 3-phosphate => Coenzyme A + LysoPA(18:4(6Z,9Z,12Z,15Z)/0:0); catalysed by Glycerol-3-phosphate acyltransferase (GPAM)
3. LysoPA(18:4(6Z,9Z,12Z,15Z)/0:0) + Stearidonoyl-CoA => Coenzyme A + PA(18:4(6Z,9Z,12Z,15Z)/18:4(6Z,9Z,12Z,15Z)); catalysed by 1-Acyl-sn-glycerol-3-phosphate acyltransferase epsilon

Proteins
Glycerol-3-phosphate dehydrogenase [NAD(+)], cytoplasmic (GPD1, P21695); 1-Acyl-sn-glycerol-3-phosphate acyltransferase epsilon (AGPAT5, Q9NUQ2); Phosphatidate cytidylyltransferase 2 (CDS2, O95674); CDP-diacylglycerol--glycerol-3-phosphate 3-phosphatidyltransferase, mitochondrial (PGS1, Q32NB8); Phosphatidylglycerophosphatase and protein-tyrosine phosphatase 1 (PTPMT1, Q8WUK0); Cardiolipin synthase (CRLS1, Q9UJA2); Glycerol-3-phosphate acyltransferase

Genes in the diagram
GPAM

Metabolites
Coenzyme A; Cytidine monophosphate; Cytidine triphosphate; Dihydroxyacetone phosphate; Glycerol 3-phosphate; Hydrogen Ion; LysoPA(18:4(6Z,9Z,12Z,15Z)/0:0); NAD; NADH; PA(18:4(6Z,9Z,12Z,15Z)/18:4(6Z,9Z,12Z,15Z)); PG(16:0/16:0); Phosphate; Pyrophosphate; Stearidonoyl-CoA; Water

References
PMID 16678169, PMID 21173190, PMID 22409430, PMID 16460752, PMID 24549054, PMID 7772607, PMID 14702039, PMID 17974005